One subsystem of M_xanthus_V5_efflux_P_E_coli_1-3 (BondonMickael/M_xanthus-E_coli-Predation), a genome-scale metabolic model of an organism or community that the file does not name: 14 reactions and 19 genes.
The model file names no subsystems; reactions are grouped by the subsystem or pathway that their identifiers have in BiGG, VMH, KEGG or MetaCyc, so a group may be only a fragment of its pathway.

- 3-Deoxy-D-manno-octulosonate8-phosphate + Phosphate ⇌ D-Arabinose5-phosphate + H2O + Phosphoenolpyruvate in the cytosol. phosphoenolpyruvate:D-arabinose-5-phosphate C-(1-carboxyvinyl)transferase (phosphate-hydrolysing, 2-carboxy-2-oxoethyl-forming) [c] (EC 2.5.1.55, 4.1.2.16), encoded by MXAN_1095.
- ATP + D-Glycero-D-manno-heptose7-phosphate → ADP + D-Glycero-D-manno-heptose1-7-bisphosphate + H+ in the cytosol. ATP:D-glycero-beta-D-manno-heptose 7-phosphate 1-phosphotransferase [c] (EC 2.7.1.167), encoded by (MXAN_4710 and MXAN_4709) or (MXAN_4710 and MXAN_4709).
- H2O + 3-Deoxy-D-manno-octulosonate8-phosphate → KDO + Phosphate in the cytosol. 3-Deoxy-D-manno-octulosonate-8-phosphate 8-phosphohydrolase (EC 3.1.3.45), encoded by MXAN_1094.
- CTP + KDO → CMP-KDO + PPi in the cytosol. CTP:3-deoxy-D-manno-octulosonate cytidylyltransferase (EC 2.7.7.38), encoded by MXAN_1100.
- CMP-KDO + KDO-lipid IV(A) ⇌ CMP + H+ + kdo2-lipid iva in the cytosol. CMP-3-deoxy-D-manno-oct-2-ulosonate:(KDO)-lipid IVA 3-deoxy-D-manno-oct-2-ulosonate transferase [c] (EC 2.4.99.13), encoded by MXAN_4714.
- ACP + Lauroyl-KDO2-lipid IV(A) ⇌ Dodecanoyl-ACP + kdo2-lipid iva in the cytosol. Endotoxin Synthesis (lauroyl transferase) (EC 2.3.1.241, 2.3.1.-), encoded by (MXAN_1057 and MXAN_7159) or (MXAN_1057 and MXAN_7159).
- CMP-KDO + Lipid IV(A) ⇌ CMP + H+ + KDO-lipid IV(A) in the cytosol. CMP-3-deoxy-D-manno-oct-2-ulosonate:lipid IVA 3-deoxy-D-manno-oct-2-ulosonate transferase [c] (EC 2.4.99.12), encoded by MXAN_4714.
- ATP + D-Glycero-D-manno-heptose1-phosphate + H+ → ADP-D-glycero-D-manno-heptose + PPi in the cytosol. ATP:D-glycero-beta-D-manno-heptose 1-phosphate adenylyltransferase [c] (EC 2.7.7.70), encoded by (MXAN_4710 and MXAN_4709) or (MXAN_4710 and MXAN_4709).
- H2O + UDP-2,3-bis(3-hydroxytetradecanoyl)glucosamine → 2 H+ + Lipid X + UMP in the cytosol. UDP-2,3-bis[(3R)-3-hydroxymyristoyl]-alpha-D-glucosamine 2,3-bis[(3R)-3-hydroxymyristoyl]-beta-D-glucosaminyl 1-phosphate phosphohydrolase [c] (EC 3.6.1.54), encoded by MXAN_4723.
- Lipid X + UDP-2,3-bis(3-hydroxytetradecanoyl)glucosamine ⇌ H+ + Lipid A disaccharide + UDP in the cytosol. UDP-2,3-bis(3-hydroxytetradecanoyl)glucosamine:2,3-bis-(3-hydroxytetradecanoyl)-alpha-D-glucosaminyl-1-phosphate 2,3-bis(3-hydroxytetradecanoyl)-glucosaminyltransferase [c] (EC 2.4.1.182), encoded by MXAN_4718.
- ATP + Lipid A disaccharide → ADP + H+ + Lipid IV(A) in the cytosol. ATP:2,3,2',3'-tetrakis(3-hydroxytetradecanoyl)-D-glucosaminyl-beta-D-1,6-glucosaminyl-alpha-phosphate 4-O'-phosphotransferase [c] (EC 2.7.1.130), encoded by MXAN_4711.
- ACP + H+ + UDP-2,3-bis(3-hydroxytetradecanoyl)glucosamine ⇌ HMA + UDP-3-O-(beta-hydroxymyristoyl)-D-glucosamine in the cytosol. (3R)-3-hydroxymyristoyl-[acyl-carrier protein]:UDP-3-O-[(3R)-3-hydroxymyristoyl]-alpha-D-glucosamine N-acetyltransferase [c] (EC 2.3.1.191), encoded by MXAN_4726.
- HMA + UDP-N-acetylglucosamine ⇌ ACP + UDP-3-O-(beta-hydroxymyristoyl)-N-acetylglucosamine in the cytosol. (R)-3-Hydroxytetradecanoly-[acyl-carrier-protein]:UDP-N-acetyl-glucosamine 3-O-(3-hydroxytetradecanoyl)transferase [c] (EC 2.3.1.129), encoded by MXAN_3949 and MXAN_3894 and MXAN_6392 and MXAN_4769 and MXAN_6637 and MXAN_4724.
- H2O + UDP-3-O-(beta-hydroxymyristoyl)-N-acetylglucosamine ⇌ Acetate + UDP-3-O-(beta-hydroxymyristoyl)-D-glucosamine in the cytosol. UDP-3-O-[(3R)-3-hydroxymyristoyl]-N-acetylglucosamine amidohydrolase [c] (EC 3.5.1.108), encoded by MXAN_4967.

Subsystem: Lipopolysaccharide biosynthesis